One subsystem of KBase model GCF_001688625.1, a genome-scale metabolic model of Flavonifractor plautii: 12 reactions and 19 genes.
The model file names no subsystems; reactions are grouped by the subsystem or pathway that their identifiers have in BiGG, VMH, KEGG or MetaCyc, so a group may be only a fragment of its pathway.

1. L-Aspartate:ammonia ligase (AMP-forming), EC 6.3.1.1, 6.3.5.4
   ATP + NH3 + L-Aspartate => PPi + AMP + 2 H+ + L-Asparagine  (cytosol)
   Genes: A4U99_RS02810
   KEGG R00483

2. L-Citrulline:L-aspartate ligase (AMP-forming), EC 6.3.4.5
   ATP + L-Aspartate + Citrulline <=> PPi + AMP + 2 H+ + L-Argininosuccinate  (cytosol)
   Genes: A4U99_RS11045
   KEGG R01954

3. 2-(Nomega-L-arginino)succinate arginine-lyase (fumarate-forming), EC 4.3.2.1
   L-Argininosuccinate <=> L-Arginine + Fumarate  (cytosol)
   Genes: A4U99_RS15600 and A4U99_RS11040
   KEGG R01086

4. L-Aspartate ammonia-lyase, EC 3.5.1.38, 4.3.1.1
   L-Aspartate <=> NH3 + Fumarate  (cytosol)
   Genes: A4U99_RS00970
   KEGG R00490

5. L-Alanine:glyoxylate aminotransferase, EC 2.6.1.44
   Pyruvate + Glycine => L-Alanine + Glyoxalate  (cytosol)
   KEGG R00369

6. L-aspartate:L-glutamine amido-ligase (AMP-forming), EC 6.3.5.4
   H2O + ATP + L-Aspartate + L-Glutamine => PPi + AMP + L-Glutamate + 2 H+ + L-Asparagine  (cytosol)
   Genes: A4U99_RS11000
   KEGG R00578

7. L-glutamine:D-fructose-6-phosphate isomerase (deaminating), EC 2.6.1.16
   L-Glutamine + D-fructose-6-phosphate <=> L-Glutamate + D-Glucosamine phosphate  (cytosol)
   Genes: A4U99_RS07305
   KEGG R00768

8. L-Glutamate:ammonia ligase (ADP-forming), EC 6.3.1.2
   ATP + NH3 + L-Glutamate => ADP + Phosphate + L-Glutamine + H+  (cytosol)
   Genes: A4U99_RS11150 and A4U99_RS10990
   KEGG R00253

9. L-Glutamine amidohydrolase, EC 3.5.1.2, 3.5.1.38, 6.3.5.4
   H2O + L-Glutamine => NH3 + L-Glutamate  (cytosol)
   Genes: A4U99_RS01995
   KEGG R00256

10. L-Glutamate:NADP+ oxidoreductase (deaminating), EC 1.4.1.3, 1.4.1.4
   H2O + NADP + L-Glutamate <=> NADPH + NH3 + 2-Oxoglutarate + H+  (cytosol)
   Genes: A4U99_RS05815
   KEGG R00248

11. L-Aspartate:2-oxoglutarate aminotransferase, EC 2.6.1.1
   2-Oxoglutarate + L-Aspartate <=> L-Glutamate + Oxaloacetate  (cytosol)
   Genes: A4U99_RS09280 and A4U99_RS13825 and A4U99_RS02835 and A4U99_RS09875
   KEGG R00355

12. L-Glutamate:NADP+ oxidoreductase (transaminating), EC 1.4.1.13
   NADP + 2 L-Glutamate <=> NADPH + 2-Oxoglutarate + L-Glutamine + H+  (cytosol)
   Genes: A4U99_RS10980 and A4U99_RS10975 and A4U99_RS08575 and A4U99_RS14835
   KEGG R00114

Genes: A4U99_RS11000, A4U99_RS15600, A4U99_RS11040, A4U99_RS02810, A4U99_RS07305, A4U99_RS11150, A4U99_RS10990, A4U99_RS01995, A4U99_RS05815, A4U99_RS09280, A4U99_RS13825, A4U99_RS02835, A4U99_RS09875, A4U99_RS11045, A4U99_RS10980, A4U99_RS10975, A4U99_RS08575, A4U99_RS14835, A4U99_RS00970

Subsystem: Alanine, aspartate and glutamate metabolism